One subsystem of 1531429.0 (lanl/friendlyNets), a genome-scale metabolic model of Berryella intestinalis: 3 reactions.
The model file names no subsystems; reactions are grouped by the subsystem or pathway that their identifiers have in BiGG, VMH, KEGG or MetaCyc, so a group may be only a fragment of its pathway.

reaction | equation | compartment | EC | gene rule | PMID
rxn45899_c0 | L-Threonine → 2-Aminobut-2-enoate + H2O | cytosol | - | - | -
rxn47659_c0 | 2-Aminobut-2-enoate → 2-iminiobutanoate | cytosol | - | - | -
rxn43798_c0 | H2O + 2-iminiobutanoate → NH3 + 2-Oxobutyrate | cytosol | 3.5.99.10 | - | -

Subsystem: superpathway of branched chain amino acid biosynthesis